One subsystem of 241209_NGAM_coef_update_GAM (AzizBenA/iABA974_SoF1_GEM), a genome-scale metabolic model of an organism or community that the file does not name: 11 reactions and 6 genes.
The model file names no subsystems; reactions are grouped by the subsystem or pathway that their identifiers have in BiGG, VMH, KEGG or MetaCyc, so a group may be only a fragment of its pathway.

- 4-Hydroxyphenylacetate + FADH2 + O2 → 3-4-Dihydroxyphenylacetate + FAD + H2O in the cytosol. 4 hydroxyphenylacetate 3 monooxygenase FADH2 (EC 1.14.14.9), encoded by AAFOLC_16245. MetaNetX MNXR95018.
- 3-4-Dihydroxyphenylacetate + O2 → 2-Hydroxy-5-carboxymethylmuconate-Semialdehyde + H+ in the cytosol. 3 4 dihydroxyphenylacetate 2 3 dioxygenase (EC 1.13.11.15), no gene assigned. Rhea 15633, 15634; KEGG R03303; MetaNetX MNXR94835.
- 2-Hydroxy-5-carboxymethylmuconate-Semialdehyde + H2O + NAD+ → 5-Carboxymethyl-2-hydroxymuconate + 2 H+ + NADH in the cytosol. 4 carboxy 2 hydroxymuconate 6 semialdehyde dehydrogenase (EC 1.1.1.312, 1.2.1.60), no gene assigned. Rhea 15681, 15682; KEGG R04418; MetaNetX MNXR94997.
- 5-Carboxymethyl-2-hydroxymuconate → 5-Carboxy-2-oxohept-3-enedioate in the cytosol. 5 carboxymethyl 2 hydroxymuconate delta isomerase (EC 5.3.3.10), no gene assigned. KEGG R04379; MetaNetX MNXR142618.
- 5-Carboxy-2-oxohept-3-enedioate + H+ → 2-Hydroxyhepta-2-4-dienedioate + CO2 in the cytosol. 5 carboxy 2 oxohept 3 enedioate decarboxylation, encoded by AAFOLC_08715 or AAFOLC_16100. MetaNetX MNXR142617.
- 2-Hydroxyhepta-2-4-dienedioate + H2O → 4-Hydroxy-2-ketopimelate in the cytosol. 2hh24dd hydratase, encoded by AAFOLC_18640. MetaNetX MNXR94799.
- 4-Hydroxy-2-ketopimelate → Pyruvate + Succinic semialdehyde in the cytosol. 4h2kpi Lyase (EC 4.1.2.52), encoded by AAFOLC_18675. Rhea 25788, 25789; KEGG R01645; MetaNetX MNXR95000.
- 4 Hydroxyphenylacetic acid C8H8O3 + FADH2 + O2 → 3-4-Dihydroxyphenylacetate + FAD + H2O in the cytosol. 4 hydroxyphenylacetate 3 monooxygenase FADH2 (EC 1.14.14.9), encoded by AAFOLC_16245. Rhea 30595, 30596; MetaNetX MNXR137946.
- 3-4-Dihydroxyphenylacetate + O2 → 2-Hydroxy-5-carboxymethylmuconate-Semialdehyde + H+ in the cytosol. 3 4 dihydroxyphenylacetate 2 3 dioxygenase (EC 1.13.11.15), no gene assigned. Rhea 15633, 15634; KEGG R03303; MetaNetX MNXR94835.
- 4 Hydroxyphenylacetic acid C8H8O3 + H+ + NADH + O2 → 3-4-Dihydroxyphenylacetate + H2O + NAD+ in the cytosol. 4 hydroxyphenylacetate 3 monooxygenase nadh (EC 1.14.14.9), encoded by AAFOLC_16245. Rhea 16681, 16682; KEGG R02698; MetaNetX MNXR137947.
- 4-Hydroxyphenylacetate + H+ + NADH + O2 → 3-4-Dihydroxyphenylacetate + H2O + NAD+ in the cytosol. 4 hydroxyphenylacetate 3 monooxygenase nadh (EC 1.14.14.9), encoded by AAFOLC_07965 or AAFOLC_16245. MetaNetX MNXR95019.

Subsystem: 4 hydroxyphenylacetate catabolism